# Degradation of aromatic compounds - Cupriavidus sp. KK10
KEGG pathway cuk01220
Organism: Cupriavidus sp. KK10 (Prokaryotes > Bacteria > Betaproteobacteria > Cupriavidus)
Derived from the reference map by orthology, which does not show that the pathway is active here.
Class: Pathway map

Microorganisms are known to be capable of degrading diverse chemical substances including man-made chemicals in the environment that are mostly aromatic compounds. This diagram illustrates combination patterns of reaction modules for biodegradation of aromatic compounds, consisting of three main types of ring dihydroxylation modules, followed by meta- or ortho-cleavage modules, together with an optional preprocessing module for converting methyl group to carboxyl group on the aromatic ring.

## Catechol meta-cleavage, catechol => acetyl-CoA / 4-methylcatechol => propanoyl-CoA (module M00569, complete in this genome)
(1) Catechol => 2-Hydroxymuconate semialdehyde. Catechol + Oxygen <=> 2-Hydroxymuconate semialdehyde (R00816, EC 1.13.11.2). Catalysed by catechol 2,3-dioxygenase: KB879_20180.
(2) 2-Hydroxymuconate semialdehyde => 2-Hydroxymuconate. 2-Hydroxymuconate semialdehyde + NAD+ + H2O <=> 2-Hydroxymuconate + NADH + H+ (R02762, EC 1.2.1.85). Catalysed by aminomuconate-semialdehyde/2-hydroxymuconate-6-semialdehyde dehydrogenase: KB879_20185.
(3) 2-Hydroxymuconate <=> gamma-Oxalocrotonate (R03966, EC 5.3.2.6). Catalysed by 4-oxalocrotonate tautomerase: KB879_20200, KB879_25715, KB879_28330.
(4) gamma-Oxalocrotonate => 2-Hydroxy-2,4-pentadienoate. gamma-Oxalocrotonate <=> 2-Hydroxy-2,4-pentadienoate + CO2 (R02602, EC 4.1.1.77). Catalysed by 2-oxo-3-hexenedioate decarboxylase: dmpH (KB879_20195).
(5) 2-Hydroxy-2,4-pentadienoate => 4-Hydroxy-2-oxopentanoate. 2-Hydroxy-2,4-pentadienoate + H2O <=> 4-Hydroxy-2-oxopentanoate (R02601, EC 4.2.1.80). Catalysed by 2-keto-4-pentenoate hydratase: KB879_10635, KB879_33535; 2-oxopent-4-enoate/cis-2-oxohex-4-enoate hydratase: dmpE (KB879_20190), dmpE (KB879_20425).
(6) 4-Hydroxy-2-oxopentanoate => Pyruvate + Acetaldehyde. Acetaldehyde + Pyruvate <=> 4-Hydroxy-2-oxopentanoate (R00750, EC 4.1.3.39). Catalysed by 4-hydroxy 2-oxovalerate aldolase: dmpG (KB879_20210), dmpG (KB879_31595); 4-hydroxy-2-oxovalerate/4-hydroxy-2-oxohexanoate aldolase: dmpG (KB879_20415).
(7) Acetaldehyde => Acetyl-CoA. Acetaldehyde + CoA + NAD+ <=> Acetyl-CoA + NADH + H+ (R00228, EC 1.2.1.10). Catalysed by acetaldehyde dehydrogenase: KB879_20205, KB879_31600; acetaldehyde/propanal dehydrogenase: KB879_20420.
(8) New starting compound: 4-Methylcatechol => 2-Hydroxy-5-methyl-cis,cis-muconic semialdehyde. 4-Methylcatechol + Oxygen <=> 2-Hydroxy-5-methyl-cis,cis-muconic semialdehyde (R05295, EC 1.13.11.2). Catalysed by catechol 2,3-dioxygenase: KB879_20180.
(9) 2-Hydroxy-5-methyl-cis,cis-muconic semialdehyde => 2-Hydroxy-5-methyl-cis,cis-muconate. 2-Hydroxy-5-methyl-cis,cis-muconic semialdehyde + NAD+ + H2O <=> 2-Hydroxy-5-methyl-cis,cis-muconate + NADH + H+ (R05353, EC 1.2.1.85). Catalysed by aminomuconate-semialdehyde/2-hydroxymuconate-6-semialdehyde dehydrogenase: KB879_20185.
(10) 2-Hydroxy-5-methyl-cis,cis-muconate <=> 2-Oxo-5-methyl-cis-muconate (R05389, EC 5.3.2.6). Catalysed by 4-oxalocrotonate tautomerase: KB879_20200, KB879_25715, KB879_28330.
(11) 2-Oxo-5-methyl-cis-muconate => 2-Hydroxy-cis-hex-2,4-dienoate. 2-Oxo-5-methyl-cis-muconate <=> 2-Hydroxy-cis-hex-2,4-dienoate + CO2 (R05374, EC 4.1.1.77). Catalysed by 2-oxo-3-hexenedioate decarboxylase: dmpH.
(12) 2-Hydroxy-cis-hex-2,4-dienoate => 4-Hydroxy-2-oxohexanoic acid. 2-Hydroxy-cis-hex-2,4-dienoate + H2O <=> 4-Hydroxy-2-oxohexanoic acid (R05864, EC 4.2.1.132). Catalysed by 2-oxopent-4-enoate/cis-2-oxohex-4-enoate hydratase: dmpE.
(13) 4-Hydroxy-2-oxohexanoic acid => Pyruvate + Propanal. Propanal + Pyruvate <=> 4-Hydroxy-2-oxohexanoic acid (R05298, EC 4.1.3.43). Catalysed by 4-hydroxy-2-oxovalerate/4-hydroxy-2-oxohexanoate aldolase: dmpG.
(14) Propanal => Propanoyl-CoA. Propanal + NAD+ + CoA <=> Propanoyl-CoA + NADH + H+ (R09097, EC 1.2.1.87). Catalysed by acetaldehyde/propanal dehydrogenase: KB879_20420.

## Benzoate degradation, benzoate => catechol / methylbenzoate => methylcatechol (module M00551, complete in this genome)
(1) Benzoate => (1R,6S)-1,6-Dihydroxycyclohexa-2,4-diene-1-carboxylate. Benzoate + NADH + H+ + Oxygen <=> (1R,6S)-1,6-Dihydroxycyclohexa-2,4-diene-1-carboxylate + NAD+ (R05621, EC 1.14.12.10). Catalysed by benzoate/toluate 1,2-dioxygenase subunit alpha: benA (KB879_22070); benzoate/toluate 1,2-dioxygenase subunit beta: benB (KB879_22065); benzoate/toluate 1,2-dioxygenase reductase component: KB879_22060.
(2) (1R,6S)-1,6-Dihydroxycyclohexa-2,4-diene-1-carboxylate => Catechol. (1R,6S)-1,6-Dihydroxycyclohexa-2,4-diene-1-carboxylate + NAD+ <=> Catechol + NADH + CO2 + H+ (R00813, EC 1.3.1.25). Catalysed by dihydroxycyclohexadiene carboxylate dehydrogenase: KB879_22055.
(3) New starting compound: Toluate => cis-1,2-Dihydroxy-4-methylcyclohexa-3,5-diene-1-carboxylate. Toluate + Oxygen + NADH + H+ <=> cis-1,2-Dihydroxy-4-methylcyclohexa-3,5-diene-1-carboxylate + NAD+ (R05290, EC 1.14.12.-). Catalysed by benzoate/toluate 1,2-dioxygenase subunit alpha: benA; benzoate/toluate 1,2-dioxygenase subunit beta: benB; benzoate/toluate 1,2-dioxygenase reductase component: KB879_22060.
(4) cis-1,2-Dihydroxy-4-methylcyclohexa-3,5-diene-1-carboxylate => 4-Methylcatechol. cis-1,2-Dihydroxy-4-methylcyclohexa-3,5-diene-1-carboxylate + NAD+ <=> 4-Methylcatechol + CO2 + NADH + H+ (R05292, EC 1.3.1.67). Catalysed by dihydroxycyclohexadiene carboxylate dehydrogenase: KB879_22055.
(5) New starting compound: o-Toluate => 1,2-Dihydroxy-6-methylcyclohexa-3,5-dienecarboxylate. o-Toluate + Oxygen + NADH + H+ <=> 1,2-Dihydroxy-6-methylcyclohexa-3,5-dienecarboxylate + NAD+ (R05428, EC 1.14.12.-). Catalysed by benzoate/toluate 1,2-dioxygenase subunit alpha: benA; benzoate/toluate 1,2-dioxygenase subunit beta: benB; benzoate/toluate 1,2-dioxygenase reductase component: KB879_22060.
(6) 1,2-Dihydroxy-6-methylcyclohexa-3,5-dienecarboxylate => 2,3-Dihydroxytoluene. 1,2-Dihydroxy-6-methylcyclohexa-3,5-dienecarboxylate + NAD+ <=> 2,3-Dihydroxytoluene + NADH + CO2 + H+ (R05314, EC 1.3.1.68). Catalysed by dihydroxycyclohexadiene carboxylate dehydrogenase: KB879_22055.
(7) New starting compound: m-Methylbenzoate => 1,6-Dihydroxy-5-methylcyclohexa-2,4-dienecarboxylate. m-Methylbenzoate + NADH + Oxygen + H+ <=> 1,6-Dihydroxy-5-methylcyclohexa-2,4-dienecarboxylate + NAD+ (R05665, EC 1.14.12.-). Catalysed by benzoate/toluate 1,2-dioxygenase subunit alpha: benA; benzoate/toluate 1,2-dioxygenase subunit beta: benB; benzoate/toluate 1,2-dioxygenase reductase component: KB879_22060.
(8) 1,6-Dihydroxy-5-methylcyclohexa-2,4-dienecarboxylate => 2,3-Dihydroxytoluene. 1,6-Dihydroxy-5-methylcyclohexa-2,4-dienecarboxylate + NAD+ <=> 2,3-Dihydroxytoluene + CO2 + NADH + H+ (R05309, EC 1.3.1.-). Catalysed by dihydroxycyclohexadiene carboxylate dehydrogenase: KB879_22055.

## Catechol ortho-cleavage, catechol => 3-oxoadipate (module M00568, complete in this genome)
(1) Catechol => cis,cis-Muconate. Catechol + Oxygen <=> cis,cis-Muconate (R00817, EC 1.13.11.1). Catalysed by catechol 1,2-dioxygenase: catA (KB879_22075).
(2) cis,cis-Muconate <=> (S)-5-Oxo-2,5-dihydrofuran-2-acetate (R06989, EC 5.5.1.1). Catalysed by muconate cycloisomerase: KB879_20130, KB879_22085.
(3) (S)-5-Oxo-2,5-dihydrofuran-2-acetate <=> 2-Oxo-2,3-dihydrofuran-5-acetate (R06990, EC 5.3.3.4). Catalysed by muconolactone D-isomerase: catC (KB879_13100), catC (KB879_22090), catC (KB879_38300).
(4) 2-Oxo-2,3-dihydrofuran-5-acetate => 3-Oxoadipate. 2-Oxo-2,3-dihydrofuran-5-acetate + H2O <=> 3-Oxoadipate (R02991, EC 3.1.1.24). Catalysed by 3-oxoadipate enol-lactonase: KB879_00620, pcaD (KB879_13095), pcaD (KB879_22095); 3-oxoadipate enol-lactonase / 4-carboxymuconolactone decarboxylase: pcaD (KB879_16670).

## Benzene degradation, benzene => catechol (module M00548, complete in this genome)
(1) Benzene => Phenol. Benzene + Oxygen + NADH + H+ <=> Phenol + NAD+ + H2O (R10042, EC 1.14.13.244). Catalysed by phenol/toluene 2-monooxygenase (NADH) P3/A3: KB879_20160; phenol/toluene 2-monooxygenase (NADH) P1/A1: KB879_20150; phenol/toluene 2-monooxygenase (NADH) P2/A2: KB879_20155; phenol/toluene 2-monooxygenase (NADH) P4/A4: KB879_20165; phenol/toluene 2-monooxygenase (NADH) P5/A5: KB879_20170; phenol/toluene 2-monooxygenase (NADH) P0/A0: KB879_20145.
(2) Phenol => Catechol. Phenol + Oxygen + NADH + H+ <=> Catechol + NAD+ + H2O (R10043, EC 1.14.13.244). Catalysed by phenol/toluene 2-monooxygenase (NADH) P3/A3: KB879_20160; phenol/toluene 2-monooxygenase (NADH) P1/A1: KB879_20150; phenol/toluene 2-monooxygenase (NADH) P2/A2: KB879_20155; phenol/toluene 2-monooxygenase (NADH) P4/A4: KB879_20165; phenol/toluene 2-monooxygenase (NADH) P5/A5: KB879_20170; phenol/toluene 2-monooxygenase (NADH) P0/A0: KB879_20145.

## Phthalate degradation, phthalate => protocatechuate (module M00623, complete in this genome)
(1) Phthalate => cis-4,5-Dihydroxycyclohexa-1(6),2-diene-1,2-dicarboxylate. Phthalate + Oxygen + NADH + H+ <=> cis-4,5-Dihydroxycyclohexa-1(6),2-diene-1,2-dicarboxylate + NAD+ (R03630, EC 1.14.12.7). Catalysed by phthalate 4,5-dioxygenase: KB879_16005; phthalate 4,5-dioxygenase reductase component: KB879_16020.
(2) cis-4,5-Dihydroxycyclohexa-1(6),2-diene-1,2-dicarboxylate => 4,5-Dihydroxyphthalate. cis-4,5-Dihydroxycyclohexa-1(6),2-diene-1,2-dicarboxylate + NAD+ <=> 4,5-Dihydroxyphthalate + NADH + H+ (R05275, EC 1.3.1.64). Catalysed by phthalate 4,5-cis-dihydrodiol dehydrogenase: KB879_16025.
(3) 4,5-Dihydroxyphthalate => 3,4-Dihydroxybenzoate. 4,5-Dihydroxyphthalate <=> 3,4-Dihydroxybenzoate + CO2 (R01635, EC 4.1.1.55). Catalysed by 4,5-dihydroxyphthalate decarboxylase: KB879_16010.

## Trans-cinnamate degradation, trans-cinnamate => acetyl-CoA (module M00545, partly present)
(1) trans-Cinnamate => cis-3-(3-Carboxyethenyl)-3,5-cyclohexadiene-1,2-diol. trans-Cinnamate + Oxygen + NADH + H+ <=> cis-3-(3-Carboxyethenyl)-3,5-cyclohexadiene-1,2-diol + NAD+ (R06783, EC 1.14.12.19). Catalysed by 3-phenylpropionate/trans-cinnamate dioxygenase ferredoxin reductase component: KB879_08280, KB879_08730; 3-phenylpropionate/trans-cinnamate dioxygenase ferredoxin component: KB879_08735, KB879_12785.
(2) cis-3-(3-Carboxyethenyl)-3,5-cyclohexadiene-1,2-diol => trans-2,3-Dihydroxycinnamate. Reaction R06785. No gene is listed for this step.
(3) From the substrate of step 1: trans-Cinnamate => trans-3-Hydroxycinnamate. Reaction R06781. No gene is listed for this step.
(4) trans-3-Hydroxycinnamate => trans-2,3-Dihydroxycinnamate. trans-3-Hydroxycinnamate + Oxygen + NADH + H+ <=> trans-2,3-Dihydroxycinnamate + H2O + NAD+ (R06787, EC 1.14.13.127). Catalysed by 3-(3-hydroxy-phenyl)propionate hydroxylase: KB879_12915, KB879_17680, KB879_31610, KB879_35455.
(5) trans-2,3-Dihydroxycinnamate => 2-Hydroxy-6-ketononatrienedioate. Reaction R06788. No gene is listed for this step.
(6) 2-Hydroxy-6-ketononatrienedioate => 2-Hydroxy-2,4-pentadienoate. 2-Hydroxy-6-ketononatrienedioate + H2O <=> 2-Hydroxy-2,4-pentadienoate + Fumarate (R06789, EC 3.7.1.14). Catalysed by 2-hydroxy-6-oxonona-2,4-dienedioate hydrolase: KB879_31620.
(7) 2-Hydroxy-2,4-pentadienoate => 4-Hydroxy-2-oxopentanoate. Reaction R02601 (KB879_10635, KB879_33535, dmpE), as in step 5 of module M00569.
(8) 4-Hydroxy-2-oxopentanoate => Acetaldehyde. Reaction R00750 (dmpG), as in step 6 of module M00569.
(9) Acetaldehyde => Acetyl-CoA. Reaction R00228 (KB879_20205, KB879_31600, KB879_20420), as in step 7 of module M00569.

## Further reactions
  p-Tolualdehyde => Toluate. p-Tolualdehyde + NADP+ + H2O <=> Toluate + NADPH + H+ (R05289, EC 1.2.1.28). Catalysed by benzaldehyde dehydrogenase (NAD): KB879_05540.
  2-Methylbenzaldehyde => o-Toluate. 2-Methylbenzaldehyde + NADP+ + H2O <=> o-Toluate + NADPH + H+ (R05663, EC 1.2.1.28). Catalysed by benzaldehyde dehydrogenase (NAD): KB879_05540.
  3-Methylbenzaldehyde => m-Methylbenzoate. 3-Methylbenzaldehyde + NADP+ + H2O <=> m-Methylbenzoate + NADPH + H+ (R05664, EC 1.2.1.28). Catalysed by benzaldehyde dehydrogenase (NAD): KB879_05540.
  E-Phenylitaconyl-CoA => (2S)-[(R)-Hydroxy(phenyl)methyl]succinyl-CoA. E-Phenylitaconyl-CoA + H2O <=> (2S)-[(R)-Hydroxy(phenyl)methyl]succinyl-CoA (R05599, EC 4.2.1.180). Catalysed by (E)-benzylidenesuccinyl-CoA hydratase: KB879_14580.
  Naphthalene => cis-1,2-Dihydronaphthalene-1,2-diol. Naphthalene + Oxygen + NADH + H+ <=> cis-1,2-Dihydronaphthalene-1,2-diol + NAD+ (R02968, EC 1.14.12.12). Catalysed by naphthalene 1,2-dioxygenase ferredoxin component: KB879_08285.
  5-Carboxymethyl-2-hydroxymuconate <=> 5-Carboxy-2-oxohept-3-enedioate (R04379, EC 5.3.3.10). Catalysed by 5-carboxymethyl-2-hydroxymuconate isomerase: KB879_11010.
  Benzaldehyde => Benzoate. Benzaldehyde + NAD+ + H2O <=> Benzoate + NADH + H+ (R01419, EC 1.2.1.28). Catalysed by benzaldehyde dehydrogenase (NAD): KB879_05540.
  2-Hydroxycyclohexane-1-carbonyl-CoA => 2-Oxocyclohexane-1-carbonyl-CoA. 2-Hydroxycyclohexane-1-carbonyl-CoA + NAD+ <=> 2-Oxocyclohexane-1-carbonyl-CoA + NADH + H+ (R05582, EC 1.1.1.-). Catalysed by 2-hydroxycyclohexanecarboxyl-CoA dehydrogenase: badH (KB879_13530).
  2-Oxocyclohexane-1-carbonyl-CoA => Pimeloyl-CoA. 2-Oxocyclohexane-1-carbonyl-CoA + H2O <=> Pimeloyl-CoA (R05592, EC 3.1.2.-). Catalysed by 2-ketocyclohexanecarboxyl-CoA hydrolase: badI (KB879_13525).
  Succinate + 2-Hydroxy-2,4-pentadienoate => 2-Hydroxy-6-oxonona-2,4-diene-1,9-dioate. 2-Hydroxy-2,4-pentadienoate + Succinate <=> 2-Hydroxy-6-oxonona-2,4-diene-1,9-dioate + H2O (R02603, EC 3.7.1.14). Catalysed by 2-hydroxy-6-oxonona-2,4-dienedioate hydrolase: KB879_31620.
  4-Methylcatechol => 3-Methyl-cis,cis-hexadienedioate. 4-Methylcatechol + Oxygen <=> 3-Methyl-cis,cis-hexadienedioate (R05299, EC 1.13.11.1). Catalysed by catechol 1,2-dioxygenase: catA.
  3-Methyl-cis,cis-hexadienedioate <=> 3-Methylmuconolactone (R09229, EC 5.5.1.1). Catalysed by muconate cycloisomerase: KB879_20130, KB879_22085.
  Toluate => cis-1,2-Dihydroxy-4-methylcyclohexa-3,5-diene-1-carboxylate. Toluate + Oxygen + NADPH + H+ <=> cis-1,2-Dihydroxy-4-methylcyclohexa-3,5-diene-1-carboxylate + NADP+ (R05291, EC 1.14.12.-). Catalysed by benzoate/toluate 1,2-dioxygenase subunit alpha: benA; benzoate/toluate 1,2-dioxygenase subunit beta: benB; benzoate/toluate 1,2-dioxygenase reductase component: KB879_22060.
  cis-1,2-Dihydroxy-4-methylcyclohexa-3,5-diene-1-carboxylate => 4-Methylcatechol. cis-1,2-Dihydroxy-4-methylcyclohexa-3,5-diene-1-carboxylate + NADP+ <=> 4-Methylcatechol + CO2 + NADPH + H+ (R05293, EC 1.3.1.67). Catalysed by dihydroxycyclohexadiene carboxylate dehydrogenase: KB879_22055.
  3,4-Dihydroxybenzoate => 3-Carboxy-cis,cis-muconate. 3,4-Dihydroxybenzoate + Oxygen <=> 3-Carboxy-cis,cis-muconate (R01631, EC 1.13.11.3). Catalysed by protocatechuate 3,4-dioxygenase, alpha subunit: pcaG (KB879_16680); protocatechuate 3,4-dioxygenase, beta subunit: pcaH (KB879_16685).
  3-Carboxy-cis,cis-muconate => 2-Carboxy-2,5-dihydro-5-oxofuran-2-acetate. 2-Carboxy-2,5-dihydro-5-oxofuran-2-acetate <=> 3-Carboxy-cis,cis-muconate (R03307, EC 5.5.1.2). Catalysed by 3-carboxy-cis,cis-muconate cycloisomerase: KB879_13180, KB879_16675, KB879_19785.
  2-Carboxy-2,5-dihydro-5-oxofuran-2-acetate => 2-Oxo-2,3-dihydrofuran-5-acetate. 2-Carboxy-2,5-dihydro-5-oxofuran-2-acetate <=> 2-Oxo-2,3-dihydrofuran-5-acetate + CO2 (R03470, EC 4.1.1.44). Catalysed by 4-carboxymuconolactone decarboxylase: KB879_03055; 3-oxoadipate enol-lactonase / 4-carboxymuconolactone decarboxylase: pcaD.
  4-Hydroxybenzoate => 3,4-Dihydroxybenzoate. 4-Hydroxybenzoate + Oxygen + NADPH + H+ <=> 3,4-Dihydroxybenzoate + NADP+ + H2O (R01298, EC 1.14.13.2). Catalysed by p-hydroxybenzoate 3-monooxygenase: pobA (KB879_16660).
  Benzoate => (1R,6S)-1,6-Dihydroxycyclohexa-2,4-diene-1-carboxylate. Benzoate + NADPH + H+ + Oxygen <=> (1R,6S)-1,6-Dihydroxycyclohexa-2,4-diene-1-carboxylate + NADP+ (R05622, EC 1.14.12.10). Catalysed by benzoate/toluate 1,2-dioxygenase subunit alpha: benA; benzoate/toluate 1,2-dioxygenase subunit beta: benB; benzoate/toluate 1,2-dioxygenase reductase component: KB879_22060.
  2,3-Dihydroxytoluene => 2-Hydroxy-6-keto-2,4-heptadienoate. 2,3-Dihydroxytoluene + Oxygen <=> 2-Hydroxy-6-keto-2,4-heptadienoate (R04089, EC 1.13.11.2). Catalysed by catechol 2,3-dioxygenase: KB879_20180.
  Toluene => o-Cresol. Toluene + Oxygen + NADH + H+ <=> o-Cresol + NAD+ + H2O (R03560, EC 1.14.13.243). Catalysed by phenol/toluene 2-monooxygenase (NADH) P3/A3: KB879_20160; phenol/toluene 2-monooxygenase (NADH) P1/A1: KB879_20150; phenol/toluene 2-monooxygenase (NADH) P2/A2: KB879_20155; phenol/toluene 2-monooxygenase (NADH) P4/A4: KB879_20165; phenol/toluene 2-monooxygenase (NADH) P5/A5: KB879_20170; phenol/toluene 2-monooxygenase (NADH) P0/A0: KB879_20145.
  o-Cresol => 2,3-Dihydroxytoluene. o-Cresol + Oxygen + NADH + H+ <=> 2,3-Dihydroxytoluene + NAD+ + H2O (R03608, EC 1.14.13.243). Catalysed by phenol/toluene 2-monooxygenase (NADH) P3/A3: KB879_20160; phenol/toluene 2-monooxygenase (NADH) P1/A1: KB879_20150; phenol/toluene 2-monooxygenase (NADH) P2/A2: KB879_20155; phenol/toluene 2-monooxygenase (NADH) P4/A4: KB879_20165; phenol/toluene 2-monooxygenase (NADH) P5/A5: KB879_20170; phenol/toluene 2-monooxygenase (NADH) P0/A0: KB879_20145.
  3-Hydroxybenzaldehyde => 3-Hydroxybenzoate. 3-Hydroxybenzaldehyde + NAD+ + H2O <=> 3-Hydroxybenzoate + NADH + H+ (R07667, EC 1.2.1.28). Catalysed by benzaldehyde dehydrogenase (NAD): KB879_05540.
  Phenol => 4-Hydroxybenzoate. 4-Hydroxybenzoate <=> Phenol + CO2 (R01238, EC 4.1.1.61). Catalysed by flavin prenyltransferase: KB879_29030.
  epsilon-Caprolactone => 6-Hydroxyhexanoic acid. epsilon-Caprolactone + H2O <=> 6-Hydroxyhexanoic acid (R03751, EC 3.1.1.17). Catalysed by gluconolactonase: KB879_11480, KB879_19705.
  4-Hydroxyphenylacetate => 3,4-Dihydroxyphenylacetate. 4-Hydroxyphenylacetate + Oxygen + NADH + H+ <=> 3,4-Dihydroxyphenylacetate + NAD+ + H2O (R02698, EC 1.14.14.9). Catalysed by 4-hydroxyphenylacetate 3-monooxygenase: KB879_19965.
  3,4-Dihydroxy-9,10-secoandrosta-1,3,5(10)-triene-9,17-dione => 3-Hydroxy-5,9,17-trioxo-4,5:9,10-disecoandrosta-1(10),2-dien-4-oate. 3,4-Dihydroxy-9,10-secoandrosta-1,3,5(10)-triene-9,17-dione + Oxygen <=> 3-Hydroxy-5,9,17-trioxo-4,5:9,10-disecoandrosta-1(10),2-dien-4-oate (R04597, EC 1.13.11.25). Catalysed by 3,4-dihydroxy-9,10-secoandrosta-1,3,5(10)-triene-9,17-dione 4,5-dioxygenase: KB879_20715.
  3-Hydroxy-5,9,17-trioxo-4,5:9,10-disecoandrosta-1(10),2-dien-4-oate => 3-[(3aS,4S,7aS)-7a-Methyl-1,5-dioxo-octahydro-1H-inden-4-yl]propanoate. 3-Hydroxy-5,9,17-trioxo-4,5:9,10-disecoandrosta-1(10),2-dien-4-oate + H2O <=> 3-[(3aS,4S,7aS)-7a-Methyl-1,5-dioxo-octahydro-1H-inden-4-yl]propanoate + (2Z,4Z)-2-Hydroxyhexa-2,4-dienoate (R09883, EC 3.7.1.17). Catalysed by 4,5:9,10-diseco-3-hydroxy-5,9,17-trioxoandrosta-1(10),2-diene-4-oate hydrolase: KB879_20440.
  3-Vinylcatechol => 2-Hydroxy-6-oxoocta-2,4,7-trienoate. 3-Vinylcatechol + Oxygen <=> 2-Hydroxy-6-oxoocta-2,4,7-trienoate (R05404, EC 1.13.11.2). Catalysed by catechol 2,3-dioxygenase: KB879_20180.
  2,4-Dichlorophenoxyacetate => 2,4-Dichlorophenol. 2,4-Dichlorophenoxyacetate + 2-Oxoglutarate + Oxygen <=> 2,4-Dichlorophenol + Glyoxylate + Succinate + CO2 (R05419, EC 1.14.11.-). Catalysed by 2,4-dichlorophenoxyacetate dioxygenase: KB879_33465.
  2-Chloromaleylacetate => 2-Maleylacetate. 2-Chloromaleylacetate + NADH <=> 2-Maleylacetate + NAD+ + Cl- (R05355, EC 1.3.1.32). Catalysed by maleylacetate reductase: KB879_38340, KB879_38675.
  4-Chlorophenoxyacetate => 4-Chlorophenol. 4-Chlorophenoxyacetate + 2-Oxoglutarate + Oxygen <=> 4-Chlorophenol + Glyoxylate + Succinate + CO2 (R05493, EC 1.14.11.-). Catalysed by 2,4-dichlorophenoxyacetate dioxygenase: KB879_33465.
  3-(3-Hydroxyphenyl)propanoic acid => 3-(2,3-Dihydroxyphenyl)propanoate. 3-(3-Hydroxyphenyl)propanoic acid + Oxygen + NADH + H+ <=> 3-(2,3-Dihydroxyphenyl)propanoate + H2O + NAD+ (R06786, EC 1.14.13.127). Catalysed by 3-(3-hydroxy-phenyl)propionate hydroxylase: KB879_12915, KB879_17680, KB879_31610, KB879_35455.
  Phenylpropanoate => cis-3-(Carboxy-ethyl)-3,5-cyclo-hexadiene-1,2-diol. Phenylpropanoate + Oxygen + NADH + H+ <=> cis-3-(Carboxy-ethyl)-3,5-cyclo-hexadiene-1,2-diol + NAD+ (R06782, EC 1.14.12.19). Catalysed by 3-phenylpropionate/trans-cinnamate dioxygenase ferredoxin reductase component: KB879_08280, KB879_08730; 3-phenylpropionate/trans-cinnamate dioxygenase ferredoxin component: KB879_08735, KB879_12785.
  1-Methylnaphthalene => cis-1,2-Dihydroxy-1,2-dihydro-8-methylnaphthalene. 1-Methylnaphthalene + Oxygen + NADH + H+ <=> cis-1,2-Dihydroxy-1,2-dihydro-8-methylnaphthalene + NAD+ (R06909, EC 1.14.12.12). Catalysed by naphthalene 1,2-dioxygenase ferredoxin component: KB879_08285.
  1-Hydroxymethylnaphthalene => 1-Naphthaldehyde. 1-Hydroxymethylnaphthalene + NAD+ <=> 1-Naphthaldehyde + NADH + H+ (R06917, EC 1.1.1.1). Catalysed by S-(hydroxymethyl)glutathione dehydrogenase / alcohol dehydrogenase: KB879_10795, KB879_15100, KB879_32330, KB879_35250; alcohol dehydrogenase, propanol-preferring: KB879_11925; alcohol dehydrogenase: KB879_11895.
  (2-Naphthyl)methanol => 2-Naphthaldehyde. (2-Naphthyl)methanol + NAD+ <=> 2-Naphthaldehyde + NADH + H+ (R06927, EC 1.1.1.1). Catalysed by S-(hydroxymethyl)glutathione dehydrogenase / alcohol dehydrogenase: KB879_10795, KB879_15100, KB879_32330, KB879_35250; alcohol dehydrogenase, propanol-preferring: KB879_11925; alcohol dehydrogenase: KB879_11895.
  Nitrobenzene => Catechol. Nitrobenzene + Oxygen + NADH + H+ <=> Catechol + Nitrite + NAD+ (R07706, EC 1.14.12.23). Catalysed by naphthalene 1,2-dioxygenase ferredoxin component: KB879_08285.
  2-Bromomaleylacetate => 2-Maleylacetate. 2-Bromomaleylacetate + NADH + H+ <=> 2-Maleylacetate + NAD+ + Bromide (R07781, EC 1.3.1.32). Catalysed by maleylacetate reductase: KB879_38340, KB879_38675.
  2-Fluorobenzoate => 6-Fluorocyclohexadiene-cis,cis-1,2-diol-1-carboxylate. 2-Fluorobenzoate + NADH + H+ + Oxygen <=> 6-Fluorocyclohexadiene-cis,cis-1,2-diol-1-carboxylate + NAD+ (R08101, EC 1.14.12.10). Catalysed by benzoate/toluate 1,2-dioxygenase subunit alpha: benA; benzoate/toluate 1,2-dioxygenase subunit beta: benB; benzoate/toluate 1,2-dioxygenase reductase component: KB879_22060.
  3-Fluorobenzoate => 5-Fluorocyclohexadiene-cis,cis-1,2-diol-1-carboxylate. 3-Fluorobenzoate + NADH + H+ + Oxygen <=> 5-Fluorocyclohexadiene-cis,cis-1,2-diol-1-carboxylate + NAD+ (R08109, EC 1.14.12.10). Catalysed by benzoate/toluate 1,2-dioxygenase subunit alpha: benA; benzoate/toluate 1,2-dioxygenase subunit beta: benB; benzoate/toluate 1,2-dioxygenase reductase component: KB879_22060.
  5-Fluorocyclohexadiene-cis,cis-1,2-diol-1-carboxylate => 4-Fluorocatechol. 5-Fluorocyclohexadiene-cis,cis-1,2-diol-1-carboxylate + NAD+ <=> 4-Fluorocatechol + NADH + CO2 + H+ (R08112, EC 1.3.1.25). Catalysed by dihydroxycyclohexadiene carboxylate dehydrogenase: KB879_22055.
  4-Fluorobenzoate => 4-Fluorocyclohexadiene-cis,cis-1,2-diol-1-carboxylate. 4-Fluorobenzoate + NADH + H+ + Oxygen <=> 4-Fluorocyclohexadiene-cis,cis-1,2-diol-1-carboxylate + NAD+ (R08110, EC 1.14.12.10). Catalysed by benzoate/toluate 1,2-dioxygenase subunit alpha: benA; benzoate/toluate 1,2-dioxygenase subunit beta: benB; benzoate/toluate 1,2-dioxygenase reductase component: KB879_22060.
  4-Fluorocyclohexadiene-cis,cis-1,2-diol-1-carboxylate => 4-Fluorocatechol. 4-Fluorocyclohexadiene-cis,cis-1,2-diol-1-carboxylate + NAD+ <=> 4-Fluorocatechol + NADH + CO2 + H+ (R08113, EC 1.3.1.25). Catalysed by dihydroxycyclohexadiene carboxylate dehydrogenase: KB879_22055.
  2,4-Dinitrotoluene => 4-Methyl-5-nitrocatechol. 2,4-Dinitrotoluene + NADH + Oxygen + H+ <=> 4-Methyl-5-nitrocatechol + NAD+ + Nitrite (R09233, EC 1.14.12.24). Catalysed by naphthalene 1,2-dioxygenase ferredoxin component: KB879_08285.

## Modules complete in this genome
  Benzene degradation, benzene => catechol (M00548)
  Benzoate degradation, benzoate => catechol / methylbenzoate => methylcatechol (M00551)
  Catechol ortho-cleavage, catechol => 3-oxoadipate (M00568)
  Catechol meta-cleavage, catechol => acetyl-CoA / 4-methylcatechol => propanoyl-CoA (M00569)
  Phthalate degradation, phthalate => protocatechuate (M00623)
